N-glycan degradation in Escherichia coli KTE137
Subsystem of AGORA2 Escherichia coli KTE137, a genome-scale metabolic model of Escherichia coli KTE137, version 2.01. It holds 7 reactions and 8 genes.

1. CMP-N-acetylneuraminate:alpha-N-acetylneuraminyl-2,3-beta-D-galactoside alpha-2,8-N-acetylneuraminyltransferase
   CMP-N-acetyl-beta-neuraminate(2-) + alpha-N-acetylneuraminosyl-(2->3)-beta-D-galactosyl-(1->4)-beta-D-glucosylceramide(1-) <-> CMP + GD3 + H+  (cytosol)
   Genes: WIY_RS20975 or WP_000347211.1

2. CMP-N-acetylneuraminate:alpha-N-acetylneuraminyl-2,3-beta-D-galactoside alpha-2,8-N-acetylneuraminyltransferase
   alpha-N-Acetylneuraminyl-2,3-beta-D-galactosyl-R + CMP-N-acetyl-beta-neuraminate(2-) <-> alpha-N-Acetylneuraminyl-2,8-alpha-N-acetylneuraminyl-2,3-beta-D- galactosyl-R + CMP + H+  (cytosol)
   Genes: WIY_RS20975 or WP_000347211.1

3. Acylneuraminyl hydrolase
   N-acetylneuraminate + GT1b <-> GQ1 + H2O  (cytosol)
   Genes: WP_000871498.1

4. Acylneuraminyl hydrolase
   N-acetylneuraminate + D-galactosyl-N-acylsphingosine + H+ <-> N-Acetylneuraminyl-Galactosylceramide + H2O  (cytosol)
   Genes: WP_000871498.1

5. beta-L-galactose-1-phosphate phosphohydrolase
   D-galactopyranose 1-phosphate + H2O <-> L-Galactose + phosphate  (cytosol)
   Genes: WP_001298457.1

6. D-Galactosyl-N-acetyl-D-galactosaminyl-(N-acetylneuraminyl)-D- galactosyl-D-glucosylceramide galactohydrolase
   ganglioside GM1 + H2O <-> N-Acetyl-D-galactosaminyl-1,4-beta-N-acetylneuraminyl-2,3-alpha-D- galactosyl-1,4-beta-D-glucosylceramide + D-Galactose  (cytosol)
   Genes: WIY_RS21280 or WP_000177874.1

7. UDP-alpha-D-galactose:D-galactosyl-(1->4)-beta-D-glucosyl-R 3-beta-galactosyltransferase
   D-Galactosyl-1,4-beta-D-glucosyl-R + UDP-D-galactose(2-) <-> D-Galactosyl-1,3-beta-D-galactosyl-1,4-beta-D-glucosyl-R + H+ + UDP  (cytosol)
   Genes: WP_000139678.1 or WIY_RS21870